Lactobacillus plantarum IPLA88 (Tjmoutinho/Lactobacillus): Pentose phosphate pathway
Organism: Lactiplantibacillus plantarum IPLA88
13 reactions and 20 genes.
The model file names no subsystems; reactions are grouped by the subsystem or pathway that their identifiers have in BiGG, VMH, KEGG or MetaCyc, so a group may be only a fragment of its pathway.

1. ATP:D-ribose 5-phosphotransferase, EC 2.7.1.15
   ATP + D-Ribose ⇌ ADP + H+ + ribose-5-phosphate  (cytosol)
   Genes: 1328309_._5_._peg_._2499 or 1328309_._5_._peg_._310

2. ATP:D-ribose-5-phosphate diphosphotransferase, EC 2.7.6.1
   ATP + ribose-5-phosphate ⇌ AMP + H+ + PRPP  (cytosol)
   Genes: 1328309_._5_._peg_._1416 or 1328309_._5_._peg_._2565

3. Sedoheptulose-7-phosphate:D-glyceraldehyde-3-phosphate glycolaldehyde transferase, EC 2.2.1.1
   Glyceraldehyde3-phosphate + Sedoheptulose7-phosphate ⇌ ribose-5-phosphate + D-Xylulose5-phosphate  (cytosol)
   Genes: 1328309_._5_._peg_._1957 or 1328309_._5_._peg_._263

4. D-Ribose 1,5-phosphomutase, EC 5.4.2.2, 5.4.2.7
   Ribose 1-phosphate ⇌ ribose-5-phosphate  (cytosol)
   Genes: 1328309_._5_._peg_._1055 or 1328309_._5_._peg_._363

5. D-Ribulose-5-phosphate 3-epimerase, EC 5.1.3.1
   D-Ribulose5-phosphate ⇌ D-Xylulose5-phosphate  (cytosol)
   Genes: 1328309_._5_._peg_._1152 or 1328309_._5_._peg_._796

6. D-Xylulose 5-phosphate D-glyceraldehyde-3-phosphate-lyase (adding phosphate; acetyl-phosphate-forming), EC 4.1.2.22, 4.1.2.9
   Phosphate + D-Xylulose5-phosphate → H2O + Glyceraldehyde3-phosphate + Acetylphosphate  (cytosol)
   Genes: 1328309_._5_._peg_._1883 or 1328309_._5_._peg_._275

7. sedoheptulose-7-phosphate:D-glyceraldehyde-3-phosphate glyceronetransferase, EC 2.2.1.2
   Glyceraldehyde3-phosphate + Sedoheptulose7-phosphate ⇌ D-fructose-6-phosphate + D-Erythrose4-phosphate  (cytosol)
   Genes: 1328309_._5_._peg_._264

8. ATP:2-dehydro-3-deoxy-D-gluconate 6-phosphotransferase, EC 2.7.1.178, 2.7.1.45
   ATP + 2-keto-3-deoxygluconate ⇌ ADP + H+ + 2-Keto-3-deoxy-6-phosphogluconate  (cytosol)
   Genes: 1328309_._5_._peg_._1771

9. Deoxyribokinase, EC 2.7.1.15
   ADP + H+ + deoxyribose-5-phosphate ⇌ ATP + Thyminose  (cytosol)
   Genes: 1328309_._5_._peg_._2499 or 1328309_._5_._peg_._310

10. ATP:D-Gluconate 6-phosphotransferase, EC 2.7.1.12
   ATP + GLCN ⇌ ADP + H+ + 6-Phospho-D-gluconate  (cytosol)
   Genes: (1328309_._5_._peg_._821 or 1328309_._5_._peg_._822) or (1328309_._5_._peg_._821 or 1328309_._5_._peg_._822)

11. 6-Phospho-D-gluconate:NADP+ 2-oxidoreductase (decarboxylating), EC 1.1.1.351, 1.1.1.44
   NADP + 6-Phospho-D-gluconate → NADPH + CO2 + D-Ribulose5-phosphate  (cytosol)
   Genes: 1328309_._5_._peg_._823 or 1328309_._5_._peg_._897

12. beta-D-Glucose-6-phosphate:NADP+ 1-oxoreductase, EC 1.1.1.49
   NADP + beta-D-Glucose 6-phosphate ⇌ NADPH + H+ + 6-phospho-D-glucono-1-5-lactone  (cytosol)
   Genes: 1328309_._5_._peg_._1864

13. 6-Phospho-D-glucono-1,5-lactone lactonohydrolase, EC 3.1.1.31
   H2O + 6-phospho-D-glucono-1-5-lactone → H+ + 6-Phospho-D-gluconate  (cytosol)
   Genes: 1328309_._5_._peg_._1922

Genes: 1328309_._5_._peg_._2499, 1328309_._5_._peg_._310, 1328309_._5_._peg_._1771, 1328309_._5_._peg_._1152, 1328309_._5_._peg_._796, 1328309_._5_._peg_._1922, 1328309_._5_._peg_._264, 1328309_._5_._peg_._1416, 1328309_._5_._peg_._2565, 1328309_._5_._peg_._823, 1328309_._5_._peg_._897, 1328309_._5_._peg_._1883, 1328309_._5_._peg_._275, 1328309_._5_._peg_._1957, 1328309_._5_._peg_._263, 1328309_._5_._peg_._821, 1328309_._5_._peg_._822, 1328309_._5_._peg_._1864, 1328309_._5_._peg_._1055, 1328309_._5_._peg_._363